One subsystem of PS_utrecht_gapfilled_RCH2-D-Mannitol (NJPBioInfoProjects/bf768_final_project_psimiae_database), a genome-scale metabolic model of an organism or community that the file does not name: 4 reactions.
The model file names no subsystems; reactions are grouped by the subsystem or pathway that their identifiers have in BiGG, VMH, KEGG or MetaCyc, so a group may be only a fragment of its pathway.

- NH3 + indol + Pyruvate → H2O + L-Tryptophan in the cytosol. L-tryptophan indole-lyase (deaminating; pyruvate-forming) (EC 4.1.99.1), no gene assigned.
- Anthranilate + Tetrahydrobiopterin + O2 → 3-Hydroxyanthranilate + H2O + Dihydrobiopterin in the cytosol. Anthranilate,tetrahydrobiopterin:oxygen oxidoreductase (3-hydroxylating) (EC 1.14.16.3), no gene assigned.
- O2 + 3-Hydroxyanthranilate → 2-Amino-3-carboxymuconate semialdehyde + H+ in the cytosol. 3-Hydroxyanthranilate:oxygen 3,4-oxidoreductase (decyclizing) (EC 1.13.11.6), no gene assigned.
- 2-Amino-3-carboxymuconate semialdehyde → H2O + Quinolinate in the cytosol. rxn02989, no gene assigned.

Subsystem: Tryptophan metabolism